# Phosphatidylethanolamine Biosynthesis PE(16:1(9Z)/20:3(5Z,8Z,11Z)) (SMP0015186, PW016058)

Organism: Homo sapiens
Category: Metabolite Pathway / Metabolic

## Description
Phosphatidylethanolamines (PE) are a class of phospholipids that incorporate a phosphoric acid headgroup into a diacylglycerol backbone. They are the second most abundant phospholipid in eukaryotic cell membranes, and contrary to phosphatidylcholine, it is concentrated with phosphatidylserine in the cell membrane's inner leaflet. In Homo sapiens, there exist two phosphatidylethanolamine biosynthesis pathways. In the visualization, all enzymes that are dark green in colour are membrane-localized. The first pathway synthesizes phosphatidylethanolamine from ethanolamine via the Kennedy pathway. First, the cytosol-localized enzyme choline/ethanolamine kinase catalyzes the conversion of choline into phosphocholine. Second, choline-phosphate cytidylyltransferase, localized to the endoplasmic reticulum membrane, catalyzes the conversion of phosphocholine to CDP-choline. Last, choline/ethanolaminephosphotransferase catalyzes phosphatidylcholine biosynthesis from CDP-choline. It requires either magnesium or manganese ions as cofactors. Phosphatidylethanolamine is also synthesized from phosphatidylserine at the mitochondrial inner membrane by phosphatidylserine decarboxylase. Phosphatidylserine, itself, is synthesized using a base-exchange reaction with phosphatidylcholine. This reaction is catalyzed by phosphatidylserine synthase which is located in the endoplasmic reticulum membrane.

## Proteins
Phosphatidylserine synthase 1 (PTDSS1, P48651); Phosphatidylserine decarboxylase proenzyme (PISD, Q9UG56); Ethanolamine-phosphate cytidylyltransferase (PCYT2, Q99447); Choline/ethanolaminephosphotransferase 1 (CEPT1, Q9Y6K0); Choline kinase alpha (CHKA, P35790)

## Metabolites
Adenosine diphosphate; Adenosine triphosphate; CDP-Ethanolamine; Carbon dioxide; Choline; Cytidine monophosphate; Cytidine triphosphate; DG(16:1(9Z)/20:3(5Z,8Z,11Z)/0:0); Ethanolamine; Hydrogen Ion; L-Serine; O-Phosphoethanolamine; PC(16:1(9Z)/20:3(5Z,8Z,11Z)); PE(16:1(9Z)/20:3(5Z,8Z,11Z)); PS(16:1(9Z)/20:3(5Z,8Z,11Z)); Pyrophosphate

## Steps
1. L-Serine + PC(16:1(9Z)/20:3(5Z,8Z,11Z)) => PS(16:1(9Z)/20:3(5Z,8Z,11Z)) + Choline; enzyme: Phosphatidylserine synthase 1 (PTDSS1); EC 2.7.8.-
2. PS(16:1(9Z)/20:3(5Z,8Z,11Z)) => PE(16:1(9Z)/20:3(5Z,8Z,11Z)) + Carbon dioxide; enzyme: Phosphatidylserine decarboxylase proenzyme (PISD)
3. Ethanolamine + Adenosine triphosphate => Adenosine diphosphate + Hydrogen Ion + O-Phosphoethanolamine; enzyme: Choline kinase alpha (CHKA); EC 2.7.1.82
4. Cytidine triphosphate + O-Phosphoethanolamine => CDP-Ethanolamine + Pyrophosphate; enzyme: Ethanolamine-phosphate cytidylyltransferase (PCYT2); EC 2.7.7.14
5. CDP-Ethanolamine + DG(16:1(9Z)/20:3(5Z,8Z,11Z)/0:0) => Cytidine monophosphate + PE(16:1(9Z)/20:3(5Z,8Z,11Z)); enzyme: Choline/ethanolaminephosphotransferase 1 (CEPT1)

## Linked pathways
Phosphatidylcholine Biosynthesis via PC(16:1(9Z)/20:3(5Z,8Z,11Z))

## References
PMID 22791820, PMID 10893425, PMID 19915674, PMID 1618328, PMID 16554811, PMID 15489334, PMID 9083101, PMID 14702039